Cysteine and methionine metabolism in Lacticaseibacillus rhamnosus
Subsystem of Lactobacillus rhamnosus strain Pen (Tjmoutinho/Lactobacillus), a genome-scale metabolic model of Lacticaseibacillus rhamnosus. It holds 9 reactions and 12 genes.
The model file names no subsystems; reactions are grouped by the subsystem or pathway that their identifiers have in BiGG, VMH, KEGG or MetaCyc, so a group may be only a fragment of its pathway.

1. Methylthioadenosine methylthioribohydrolase, EC 3.2.2.16, 3.2.2.9
   H2O + 5-Methylthioadenosine <=> Adenine + 5-Methylthio-D-ribose  (cytosol)
   Genes: 47715_._277_._peg_._1845 and 47715_._277_._peg_._1845

2. S-Adenosyl-L-homocysteine homocysteinylribohydrolase, EC 3.2.2.9
   H2O + S-Adenosyl-homocysteine <=> Adenine + S-Ribosylhomocysteine  (cytosol)
   Genes: 47715_._277_._peg_._1845 and 47715_._277_._peg_._1845

3. 5-Methyltetrahydropteroyltri-L-glutamate:L-homocysteine S-methyltransferase, EC 2.1.1.14
   Homocysteine + 5-Methyltetrahydropteroyltri-L-glutamate <=> L-Methionine + Tetrahydropteroyltri-L-glutamate  (cytosol)
   Genes: 47715_._277_._peg_._2565

4. ATP:L-methionine S-adenosyltransferase, EC 2.5.1.6
   H2O + ATP + L-Methionine => Phosphate + PPi + S-Adenosyl-L-methionine + H+  (cytosol)
   Genes: 47715_._277_._peg_._2277

5. 2-keto-4-methylthiobutyrate transamination, EC 2.6.1.5, 2.6.1.57
   L-Glutamate + 4-methylthio 2-oxobutyrate <=> 2-Oxoglutarate + L-Methionine  (cytosol)
   Genes: 47715_._277_._peg_._191

6. 3-Mercaptolactate:NAD+ oxidoreductase, EC 1.1.1.27
   NAD + 3-Mercaptolactate <=> NADH + H+ + Mercaptopyruvate  (cytosol)
   Genes: 47715_._277_._peg_._1819 or 47715_._277_._peg_._2556 or 47715_._277_._peg_._509 or 47715_._277_._peg_._583

7. Succinyl-CoA:L-homoserine O-succinyltransferase, EC 2.3.1.46
   Succinyl-CoA + L-Homoserine => CoA + O-Succinyl-L-homoserine  (cytosol)
   Genes: 47715_._277_._peg_._2587

8. O3-acetyl-L-serine:hydrogen-sulfide 2-amino-2-carboxyethyltransferase, EC 2.5.1.47, 2.5.1.65
   H2S + O-Acetyl-L-serine => Acetate + L-Cysteine  (cytosol)
   Genes: 47715_._277_._peg_._2586

9. L-Cysteine hydrogen-sulfide-lyase (deaminating; pyruvate-forming), EC 4.1.99.1, 4.4.1.1, 4.4.1.28
   H2O + L-Cysteine => NH3 + Pyruvate + H+ + H2S  (cytosol)
   Genes: 47715_._277_._peg_._2583 or 47715_._277_._peg_._2259

Genes: 47715_._277_._peg_._1845, 47715_._277_._peg_._2586, 47715_._277_._peg_._2565, 47715_._277_._peg_._2583, 47715_._277_._peg_._2259, 47715_._277_._peg_._2277, 47715_._277_._peg_._1819, 47715_._277_._peg_._2556, 47715_._277_._peg_._509, 47715_._277_._peg_._583, 47715_._277_._peg_._191, 47715_._277_._peg_._2587